Methane metabolism in Listeria monocytogenes serovar 1/2a (strain ATCC BAA-679 / EGD-e)
Subsystem of Path2Models BMID000000141576, a genome-scale metabolic model of Listeria monocytogenes serovar 1/2a (strain ATCC BAA-679 / EGD-e). It holds 24 reactions and 56 genes.
The model assigns no subsystems; reactions are grouped by the KEGG pathway of their KEGG reaction, so a group may be only a fragment of its pathway. Arrows are two-way because the pipeline did not curate directions.

reaction | equation | compartment | EC | gene rule | PMID
D-fructose-1,6-bisphosphate D-glyceraldehyde-3-phosphate-lyase (glycerone-phosphate-forming) | D-fructofuranose 1,6-bisphosphate(4-) <-> D-glyceraldehyde 3-phosphate + glycerone phosphate | intracellular | 4.1.2.13 | lmo0359 or lmo2133 or lmo2134 or MetaCyc_LMO2556_MONOMER | -
ATP:glycerone phosphotransferase | H(+) + ADP + glycerone phosphate <-> ATP + glycerone | intracellular | 2.7.1.29 | lmo0347 or lmo0348 or lmo2695 or lmo2696 | -
ATP:D-fructose-6-phosphate 1-phosphotransferase | H(+) + D-fructofuranose 1,6-bisphosphate(4-) + ADP <-> ATP + beta-D-fructofuranose 6-phosphate(2-) | intracellular | 2.7.1.11 | pfkA [lmo1571] or fbp [lmo0830] or MetaCyc_LMO1571_MONOMER | -
D-Fructose-1,6-bisphosphate 1-phosphohydrolase | H2O + D-fructofuranose 1,6-bisphosphate(4-) <-> beta-D-fructofuranose 6-phosphate(2-) + phosphate | intracellular | 3.1.3.11 | fbp [lmo0830] or pfkA [lmo1571] or MetaCyc_LMO0830_MONOMER | -
3-Phosphoserine:2-oxoglutarate aminotransferase | 2-oxoglutarate + O-phospho-L-serine <-> 3-phospho-hydroxypyruvate + L-glutamate | intracellular | 2.6.1.52 | serC [lmo2825] or MetaCyc_LMO2825_MONOMER | -
3-Phospho-D-glycerate:NAD+ 2-oxidoreductase | H(+) + NADH(2-) + 3-phospho-hydroxypyruvate <-> 3-phospho-D-glycerate + NAD(+) | intracellular | 1.1.1.95 | lmo2824 or MetaCyc_LMO1813_MONOMER or MetaCyc_LMO0078_MONOMER or MetaCyc_LMO2824_MONOMER | -
2-Phospho-D-glycerate 2,3-phosphomutase | 3-phospho-D-glycerate <-> 2-phospho-D-glycerate | intracellular | 5.4.2.1, 5.4.2.4 | lmo0268 or lmo0517 or lmo0556 or lmo0557 or lmo0907 or lmo1244 or lmo2205 or pgm [lmo2456] or MetaCyc_LMO2205_MONOMER | -
2-phospho-D-glycerate hydro-lyase (phosphoenolpyruvate-forming) | H2O + phosphoenolpyruvate <-> 2-phospho-D-glycerate | intracellular | 4.2.1.11 | eno [lmo2455] or MetaCyc_LMO2455_MONOMER | -
ATP:(R)-glycerate 2-phosphotransferase | H(+) + 2-phospho-D-glycerate + ADP <-> D-glycerate + ATP | intracellular | 2.7.1.165, 2.7.1.31 | MetaCyc_LMO2736_MONOMER | -
Formate:NAD+ oxidoreductase | formate + NAD(+) <-> NADH(2-) + CO(2) | intracellular | 1.2.1.2 | lmo2586 or MetaCyc_LMO2586_MONOMER | -
pyruvate:ferredoxin 2-oxidoreductase (CoA-acetylating) | H(+) + CO(2) + reduced ferredoxin + acetyl-CoA(4-) <-> CoA + oxidized ferredoxin + pyruvate | intracellular | 1.2.7.-, 1.2.7.1 | pdhA [lmo1052] or PdhB [lmo1053] or pdhC [lmo1054] or PdhD [lmo1055] or lmo1371 or pflB [lmo1406] or pflA [lmo1917] or nifJ [lmo0829] or MetaCyc_LMO0829_MONOMER | -
ATP:pyruvate,water phosphotransferase | H2O + pyruvate + ATP <-> 2 H(+) + AMP + phosphoenolpyruvate + phosphate | intracellular | 2.7.9.2 | lmo0411 or pykA [lmo1570] or MetaCyc_LMO0411_MONOMER | -
formate:NADP+ oxidoreductase | formate + NADP(+) <-> CO(2) + NADPH | intracellular | 1.2.1.2, 1.2.1.43 | lmo2586 | -
methanol:NAD+ oxidoreductase | H(+) + NADH(2-) + formaldehyde <-> methanol + NAD(+) | intracellular | 1.1.1.244 | kat [lmo2785] | -
Methanol:oxygen oxidereductase | hydrogen peroxide + formaldehyde <-> methanol + dioxygen | intracellular | 1.1.3.13 | kat [lmo2785] | -
methanol:ferricytochrome-c oxidoreductase | 2 H(+) + 2 ferrocytochrome c + formaldehyde <-> methanol + 2 ferricytochrome c | intracellular | 1.1.2.7 | kat [lmo2785] | -
(S)-malate:NAD+ oxidoreductase | H(+) + NADH(2-) + oxaloacetate <-> NAD(+) + (S)-malate | intracellular | 1.1.1.299, 1.1.1.37, 1.1.1.38 | MetaCyc_LMO0210_MONOMER | -
acetyl-CoA:phosphate acetyltransferase | CoA + acetyl phosphate(2-) <-> acetyl-CoA(4-) + phosphate | intracellular | 2.3.1.8 | eutD [lmo2103] or MetaCyc_LMO2103_MONOMER | -
Acetate:CoA ligase (AMP-forming) | diphosphate(3-) + AMP + acetyl-CoA(4-) <-> CoA + acetate + ATP | intracellular | 6.2.1.1 | lmo2720 or MetaCyc_LMO2720_MONOMER | -
ATP:acetate phosphotransferase | acetyl phosphate(2-) + ADP <-> acetate + ATP | intracellular | 2.7.2.1, 2.7.2.15 | AckA2 [lmo1168] or ackA [lmo1581] or MetaCyc_LMO1168_MONOMER | -
O-phospho-L-serine phosphohydrolase | H2O + O-phospho-L-serine <-> L-serine + phosphate | intracellular | 3.1.3.2, 3.1.3.26, 3.1.3.3, 3.1.3.8 | - | -
5,10-Methylenetetrahydrofolate:glycine hydroxymethyltransferase | (6R)-5,10-methylenetetrahydrofolate + H2O + glycine <-> L-serine + (6S)-5,6,7,8-tetrahydrofolate | intracellular | 2.1.2.1 | glyA [lmo2539] or gcvT [lmo1348] or MetaCyc_LMO2539_MONOMER | -
5,10-methylenetetrahydromethanopterin:glycine hydroxymethyltransferase | H2O + glycine + 5,10-methylenetetrahydromethanopterin(3-) <-> L-serine + 5,6,7,8-tetrahydromethanopterin(3-) | intracellular | 2.1.2.-, 2.1.2.1 | glyA [lmo2539] | -
L-Serine:glyoxylate aminotransferase | L-serine + glyoxylate <-> glycine + 3-hydroxypyruvate | intracellular | 2.6.1.45 | glyA [lmo2539] | -

Genes: lmo0359, lmo2133, lmo2134, MetaCyc_LMO2556_MONOMER, eno, MetaCyc_LMO2455_MONOMER, lmo0268, lmo0517, lmo0556, lmo0557, lmo0907, lmo1244, lmo2205, pgm, MetaCyc_LMO2205_MONOMER, pfkA, fbp, MetaCyc_LMO1571_MONOMER, MetaCyc_LMO0830_MONOMER, lmo2720, MetaCyc_LMO2720_MONOMER, lmo2824, MetaCyc_LMO1813_MONOMER, MetaCyc_LMO0078_MONOMER, MetaCyc_LMO2824_MONOMER, serC, MetaCyc_LMO2825_MONOMER, glyA, gcvT, MetaCyc_LMO2539_MONOMER, eutD, MetaCyc_LMO2103_MONOMER, AckA2, ackA, MetaCyc_LMO1168_MONOMER, lmo0347, lmo0348, lmo2695, lmo2696, lmo0411, pykA, MetaCyc_LMO0411_MONOMER, lmo2586, MetaCyc_LMO2586_MONOMER, kat, pdhA, PdhB, pdhC, PdhD, lmo1371, pflB, pflA, nifJ, MetaCyc_LMO0829_MONOMER, MetaCyc_LMO0210_MONOMER, MetaCyc_LMO2736_MONOMER